Generated by homology with MetaCyc database (JunGeng/Microbiota-D3): Entner-Doudoroff pathway III (semi-phosphorylative)
Organism: Bacteroides caccae
5 reactions and 6 genes.

1. 2-keto-3-deoxygluconate kinase;2-dehydro-3-deoxygluconokinase;2-keto-3-deoxy-gluconate kinase;2-dehydro-3-deoxy-D-gluconate kinase;2-dehydro-3-deoxygluconate kinase (DEOXYGLUCONOKIN-RXN), EC 2.7.1.178, 2.7.1.45
   2-dehydro-3-deoxy-D-gluconate + ATP => 2-dehydro-3-deoxy-D-gluconate 6-phosphate + ADP + H+  (system)
   Genes: WP_005675621.1

2. 2-dehydro-3-deoxy-D-gluconate-6-phosphate aldolase;2-keto-3-deoxygluconate 6-phosphate aldolase;2-dehydro-3-deoxy-phosphogluconate aldolase;2-dehydro-3-deoxy-D-gluconate-6-phosphate D-glyceraldehyde-3-phosphate-lyase (pyruvate-forming) (KDPGALDOL-RXN), EC 4.1.2.55, 4.1.2.14
   2-dehydro-3-deoxy-D-gluconate 6-phosphate => D-glyceraldehyde 3-phosphate + pyruvate  (system)
   Genes: WP_005675622.1

3. 2,3-bisphosphoglycerate-independent phosphoglycerate mutase;2,3-bisphosphoglycerate-dependent phosphoglycerate mutase;cofactor-independent phosphoglycerate mutase (3PGAREARR-RXN), EC 5.4.2.12
   2-phospho-D-glycerate <=> 3-phospho-D-glycerate  (system)
   Genes: WP_005677100.1 or WP_005679249.1

4. enolase;phosphoglycerate enolase;phosphopyruvate hydratase (2PGADEHYDRAT-RXN), EC 4.2.1.11
   2-phospho-D-glycerate <=> phosphoenolpyruvate + H2O  (system)
   Genes: WP_005677550.1

5. pyruvate kinase (PEPDEPHOS-RXN), EC 2.7.1.40
   ADP + phosphoenolpyruvate + H+ => ATP + pyruvate  (system)
   Genes: WP_005675228.1

Genes: WP_005675622.1, WP_005675621.1, WP_005677100.1, WP_005679249.1, WP_005677550.1, WP_005675228.1